Clostridium acetobutylicum ATCC 824 SEED model (ModelSEED/ProjectNotebooks): Pentose phosphate pathway
Organism: Clostridium acetobutylicum ATCC 824
4 reactions and 4 genes.

reaction | equation | compartment | EC | gene rule | PMID
Sedoheptulose-7-phosphate:D-glyceraldehyde-3-phosphate | Glyceraldehyde3-phosphate + Sedoheptulose7-phosphate <-> D-fructose-6-phosphate + D-Erythrose4-phosphate | cytosol | 2.2.1.2 | peg.1504 | -
D-Fructose 6-phosphate:D-glyceraldehyde-3-phosphate glycolaldehyde | D-fructose-6-phosphate + Glyceraldehyde3-phosphate <-> D-Xylulose5-phosphate + D-Erythrose4-phosphate | cytosol | 2.2.1.1 | peg.1109 or peg.1505 | -
D-Ribulose-5-phosphate 3-epimerase | D-Ribulose5-phosphate <-> D-Xylulose5-phosphate | cytosol | 5.1.3.1 | peg.1885 | -
Sedoheptulose-7-phosphate:D-glyceraldehyde-3-phosphate | Glyceraldehyde3-phosphate + Sedoheptulose7-phosphate <-> ribose-5-phosphate + D-Xylulose5-phosphate | cytosol | 2.2.1.1 | peg.1109 or peg.1505 | -

Genes: peg.1109, peg.1505, peg.1504, peg.1885